Synthesis and degradation of ketone bodies in Escherichia coli str. K-12 substr. MDS42
Subsystem of Path2Models BMID000000142390, a genome-scale metabolic model of Escherichia coli str. K-12 substr. MDS42. It holds 1 reaction and 2 genes.
The model assigns no subsystems; reactions are grouped by the KEGG pathway of their KEGG reaction, so a group may be only a fragment of its pathway. Arrows are two-way because the pipeline did not curate directions.

reaction | equation | compartment | EC | gene rule | PMID
Acetyl-CoA:acetyl-CoA C-acetyltransferase | CoA + acetoacetyl-CoA(4-) ⇌ 2 acetyl-CoA(4-) | intracellular | 2.3.1.16, 2.3.1.9 | ECMDS42_1792 or ECMDS42_2352 | -

Genes: ECMDS42_1792, ECMDS42_2352